Lactobacillus plantarum strain BDGP2 (Tjmoutinho/Lactobacillus): Glycine, serine and threonine metabolism
Organism: Lactiplantibacillus plantarum
21 reactions and 31 genes.
The model file names no subsystems; reactions are grouped by the subsystem or pathway that their identifiers have in BiGG, VMH, KEGG or MetaCyc, so a group may be only a fragment of its pathway.

- ATP + L-Aspartate <=> ADP + 4-Phospho-L-aspartate in the cytosol. ATP:L-aspartate 4-phosphotransferase (EC 2.7.2.4), encoded by (1590_._549_._peg_._119 or 1590_._549_._peg_._428) or 1590_._549_._peg_._3165.
- NADPH + H+ + 4-Phospho-L-aspartate => NADP + Phosphate + L-Aspartate4-semialdehyde in the cytosol. L-Aspartate-4-semialdehyde:NADP+ oxidoreductase (phosphorylating) (EC 1.2.1.11), encoded by 1590_._549_._peg_._1712 or 1590_._549_._peg_._1712.
- NAD + L-Homoserine <=> NADH + H+ + L-Aspartate4-semialdehyde in the cytosol. L-Homoserine:NAD+ oxidoreductase (EC 1.1.1.3), encoded by (1590_._549_._peg_._1681 or 1590_._549_._peg_._3207) or (1590_._549_._peg_._1681 or 1590_._549_._peg_._3207).
- NADP + L-Homoserine <=> NADPH + H+ + L-Aspartate4-semialdehyde in the cytosol. L-Homoserine:NADP+ oxidoreductase (EC 1.1.1.3), encoded by (1590_._549_._peg_._1681 or 1590_._549_._peg_._3207) or (1590_._549_._peg_._1681 or 1590_._549_._peg_._3207).
- ATP + Glycerate <=> ADP + H+ + 3-Phosphoglycerate in the cytosol. ATP:(R)-glycerate 3-phosphotransferase (EC 2.7.1.31), encoded by 1590_._549_._peg_._2319.
- NAD + 3-Phosphoglycerate <=> NADH + H+ + 3-Phosphonooxypyruvate in the cytosol. 3-Phospho-D-glycerate:NAD+ 2-oxidoreductase (EC 1.1.1.95), encoded by 1590_._549_._peg_._1898 or 1590_._549_._peg_._2877 or 1590_._549_._peg_._3640.
- 2-Oxoglutarate + phosphoserine <=> L-Glutamate + 3-Phosphonooxypyruvate in the cytosol. 3-Phosphoserine:2-oxoglutarate aminotransferase (EC 2.6.1.52), encoded by 1590_._549_._peg_._2878.
- NADP + Glycerate <=> NADPH + H+ + Hydroxypyruvate in the cytosol. D-Glycerate:NADP+ 2-oxidoreductase (EC 1.1.1.79, 1.1.1.81), encoded by 1590_._549_._peg_._3408 or 1590_._549_._peg_._3408.
- NAD + Glycerate <=> NADH + H+ + Hydroxypyruvate in the cytosol. D-Glycerate:NAD+ 2-oxidoreductase (EC 1.1.1.26, 1.1.1.29, 1.1.1.81), encoded by 1590_._549_._peg_._3408 or 1590_._549_._peg_._3408 or 1590_._549_._peg_._3408.
- ATP + L-Homoserine <=> ADP + H+ + O-Phospho-L-homoserine in the cytosol. ATP:L-homoserine O-phosphotransferase (EC 2.7.1.39), encoded by 1590_._549_._peg_._3208.
- H2O + O-Phospho-L-homoserine => Phosphate + L-Threonine in the cytosol. O-phospho-L-homoserine phosphate-lyase (adding water;L-threonine-forming) (EC 4.2.3.1, 4.2.99.2), encoded by 1590_._549_._peg_._1870.
- Glycine + L-Arginine <=> Ornithine + Glycocyamine in the cytosol. L-Arginine:glycine amidinotransferase (EC 2.1.4.1), encoded by 1590_._549_._peg_._1737 or 1590_._549_._peg_._2532.
- NADP + Choline <=> NADPH + H+ + Betaine aldehyde in the cytosol. rxn12191 (EC 1.1.1.-, 1.1.1.1), encoded by 1590_._549_._peg_._1971 or 1590_._549_._peg_._2132 or 1590_._549_._peg_._2655 or 1590_._549_._peg_._2992 or 1590_._549_._peg_._993.
- NAD + Choline <=> NADH + H+ + Betaine aldehyde in the cytosol. choline dehydrogenase (EC 1.1.1.1), encoded by 1590_._549_._peg_._1971 or 1590_._549_._peg_._2132 or 1590_._549_._peg_._2655 or 1590_._549_._peg_._2992 or 1590_._549_._peg_._993.
- H2O + Cystathionine => NH3 + L-Cysteine + 2-Oxobutyrate in the cytosol. L-cystathionine cysteine-lyase (deaminating; 2-oxobutanoate-forming) (EC 4.4.1.1), encoded by 1590_._549_._peg_._2923.
- L-Serine + H+ + H2S <=> H2O + L-Cysteine in the cytosol. L-serine hydro-lyase (adding hydrogen sulfide, L-cysteine-forming) (EC 4.2.1.22), encoded by 1590_._549_._peg_._2924.
- D-Serine => NH3 + Pyruvate in the cytosol. D-serine ammonia-lyase (EC 4.3.1.18), encoded by 1590_._549_._peg_._1886.
- L-Serine => NH3 + Pyruvate in the cytosol. L-serine ammonia-lyase (EC 4.2.1.13, 4.3.1.17, 4.3.1.19), encoded by 1590_._549_._peg_._3137 and 1590_._549_._peg_._3138.
- H2O + Glycine + 5-10-Methylenetetrahydrofolate <=> L-Serine + Tetrahydrofolate in the cytosol. 5,10-Methylenetetrahydrofolate:glycine hydroxymethyltransferase (EC 2.1.2.1), encoded by 1590_._549_._peg_._363.
- L-Serine + Indoleglycerol phosphate => H2O + L-Tryptophan + Glyceraldehyde3-phosphate in the cytosol. L-serine hydro-lyase [adding 1-C-(indol-3-yl)glycerol 3-phosphate; L-tryptophan and glyceraldehyde-3-phosphate-forming] (EC 4.2.1.20), encoded by (1590_._549_._peg_._1000 or 1590_._549_._peg_._999) and 1590_._549_._peg_._1001.
- Tetrahydrofolate + S-Aminomethyldihydrolipoylprotein => NH3 + 5-10-Methylenetetrahydrofolate + Dihydrolipolprotein in the cytosol. S-aminomethyldihydrolipoylprotein:(6S)-tetrahydrofolate aminomethyltransferase (ammonia-forming) (EC 2.1.2.10), encoded by 1590_._549_._peg_._1834.

Genes: 1590_._549_._peg_._3137, 1590_._549_._peg_._3138, 1590_._549_._peg_._119, 1590_._549_._peg_._428, 1590_._549_._peg_._3165, 1590_._549_._peg_._2319, 1590_._549_._peg_._363, 1590_._549_._peg_._1681, 1590_._549_._peg_._3207, 1590_._549_._peg_._1712, 1590_._549_._peg_._3408, 1590_._549_._peg_._3208, 1590_._549_._peg_._1737, 1590_._549_._peg_._2532, 1590_._549_._peg_._1971, 1590_._549_._peg_._2132, 1590_._549_._peg_._2655, 1590_._549_._peg_._2992, 1590_._549_._peg_._993, 1590_._549_._peg_._1870, 1590_._549_._peg_._2924, 1590_._549_._peg_._1898, 1590_._549_._peg_._2877, 1590_._549_._peg_._3640, 1590_._549_._peg_._1834, 1590_._549_._peg_._2923, 1590_._549_._peg_._1886, 1590_._549_._peg_._1000, 1590_._549_._peg_._999, 1590_._549_._peg_._1001, 1590_._549_._peg_._2878